De Novo Triacylglycerol Biosynthesis TG(20:1(11Z)/24:1(15Z)/18:3(9Z,12Z,15Z)) (SMP0022797, PW023672)

Organism: Homo sapiens
Category: Metabolite Pathway / Metabolic

Reactions and transport:
1. NADH + Dihydroxyacetone phosphate + Hydrogen Ion => NAD + Glycerol 3-phosphate; catalyst: Glycerol-3-phosphate dehydrogenase [NAD(+)], cytoplasmic (GPD1)
2. Gondoyl-CoA + Glycerol 3-phosphate => Coenzyme A + LPA(20:1(11Z)/0:0); catalyst: Glycerol-3-phosphate acyltransferase 1, mitochondrial (GPAM)
3. Nervonoyl-CoA + LPA(20:1(11Z)/0:0) => Coenzyme A + PA(20:1(11Z)/24:1(15Z)); catalyst: 1-acyl-sn-glycerol-3-phosphate acyltransferase alpha (AGPAT1)
4. Water + PA(20:1(11Z)/24:1(15Z)) => DG(20:1(11Z)/24:1(15Z)/0:0) + Phosphate; catalyst: Phosphatidate phosphatase LPIN1 (LPIN1)
5. DG(20:1(11Z)/24:1(15Z)/0:0) + alpha-Linolenoyl-CoA => TG(20:1(11Z)/24:1(15Z)/18:3(9Z,12Z,15Z)) + Coenzyme A; catalyst: Diacylglycerol O-acyltransferase 1 (DGAT1)

Linked pathways:
Glycolysis via Dihydroxyacetone phosphate

Proteins:
Glycerol-3-phosphate acyltransferase 1, mitochondrial (GPAM, Q9HCL2); Glycerol-3-phosphate dehydrogenase [NAD(+)], cytoplasmic (GPD1, P21695); 1-acyl-sn-glycerol-3-phosphate acyltransferase alpha (AGPAT1, Q99943); Diacylglycerol O-acyltransferase 1 (DGAT1, O75907); Phosphatidate phosphatase LPIN1 (LPIN1, Q14693)

Metabolites:
Coenzyme A; DG(20:1(11Z)/24:1(15Z)/0:0); Dihydroxyacetone phosphate; Glycerol 3-phosphate; Gondoyl-CoA; Hydrogen Ion; LPA(20:1(11Z)/0:0); NAD; NADH; Nervonoyl-CoA; PA(20:1(11Z)/24:1(15Z)); Phosphate; TG(20:1(11Z)/24:1(15Z)/18:3(9Z,12Z,15Z)); Water; alpha-Linolenoyl-CoA

Description:
A triglyceride (TG, triacylglycerol, TAG, or triacylglyceride) is an ester derived from glycerol and three fatty acids. Triglycerides are the main constituents of body fat in humans and other animals, as well as vegetable fat. They are also present in the blood to enable the bidirectional transference of adipose fat and blood glucose from the liver, and are a major component of human skin oils. (Wikipedia) De novo biosynthesis of triglycerides is also known as the phosphatidic acid pathway, and it is mainly associated with the liver and adipose tissue. All membrane-localized enzymes are coloured dark green in the image. First, dihydroxyacetone phosphate (or glycerone phosphate) from glycolysis is used by the cytosolic enzyme glycerol-3-phosphate dehydrogenase [NAD(+)] to synthesize sn-glycerol 3-phosphate. Second, the mitochondrial outer membrane enzyme glycerol-3-phosphate acyltransferase esterifies an acyl-group to the sn-1 position of sn-glycerol 3-phosphate to form 1-acyl-sn-glycerol 3-phosphate (lysophosphatidic acid or LPA). The next three steps are localized to the endoplasmic reticulum membrane. The enzyme 1-acyl-sn-glycerol-3-phosphate acyltransferase converts LPA into phosphatidic acid (1,2-diacyl-sn-glycerol 3-phosphate) by esterifying an acyl-group to the sn-2 position of the glycerol backbone. Next, magnesium-dependent phosphatidate phosphatase catalyzes the conversion of phosphatidic acid into diacylglycerol. Last, the enzyme diacylglycerol O-acyltransferase synthesizes triacylglycerol from diacylglycerol and a fatty acyl-CoA.

References:
PMID 18238778, PMID 21873652, PMID 16214399, PMID 8944226, PMID 24549054, PMID 7772607, PMID 14702039, PMID 17974005